One subsystem of AGORA2 Escherichia coli O104 H4 str 11 4632 C1, a genome-scale metabolic model of Escherichia coli O104 H4 str 11 4632 C1, version 2.01: 185 reactions and 4 genes.

reaction | equation | compartment | EC | gene rule | PMID
1-hydroxy S-ibuprofen beta-glucuronidase | 1-hydroxy S-ibuprofen-glucuronide + H2O -> 1-hydroxy S-ibuprofen + D-glucuronate + H+ | cytosol | - | 1068617.3.3604_56.peg | -
1-OH-midazolam-glucuronide beta-glucuronidase | 1-OH-midazolam-glucuronide + H2O -> 1-OH-midazolam + D-glucuronate | cytosol | - | 1068617.3.3604_56.peg | -
2-hydroxy-atorvastatin-acyl-glucuronide beta-glucuronidase | 2-hydroxy-atorvastatin-acyl-glucuronide + H2O -> 2-hydroxy-atorvastatin-acid / ortho-hydroxy-atorvastatin acid + D-glucuronate + H+ | cytosol | - | 1068617.3.3604_56.peg | -
2-hydroxy-atorvastatin-lactone-glucuronide beta-glucuronidase | 2-hydroxy-atorvastatin-lactone-glucuronide + H2O -> 2-hydroxy-atorvastatin-lactone / ortho-hydroxy-atorvastatin lactone + D-glucuronate | cytosol | - | 1068617.3.3604_56.peg | -
2-hydroxy-S-ibuprofen beta-glucuronidase | 2-hydroxy S-ibuprofen-glucuronide + H2O -> 2-hydroxy-S-ibuprofen + D-glucuronate + H+ | cytosol | - | 1068617.3.3604_56.peg | -
2-Hydroxy Carbamazepine Glucuronide beta-glucuronidase | 2-Hydroxy Carbamazepine Glucuronide + H2O -> 2-Hydroxycarbamazepine + D-glucuronate | cytosol | - | 1068617.3.3604_56.peg | -
2-Hydroxymetronidazole Glucuronide beta-glucuronidase | 2-Hydroxymetronidazole Glucuronide + H2O -> 2-Hydroxymetronidazole + D-glucuronate | cytosol | - | 1068617.3.3604_56.peg | -
3-hydroxy S-ibuprofen beta-glucuronidase | 3-hydroxy S-ibuprofen-glucuronide + H2O -> 3-hydroxy S-ibuprofen + D-glucuronate + H+ | cytosol | - | 1068617.3.3604_56.peg | -
3-Hydroxy Carbamazepine Glucuronide beta-glucuronidase | 3-Hydroxy Carbamazepine Glucuronide + H2O -> 3-Hydroxycarbamazepine + D-glucuronate | cytosol | - | 1068617.3.3604_56.peg | -
3-Hydroxydesloratadine Glucuronide beta-glucuronidase | 3-Hydroxydesloratadine Glucuronide + H2O -> 3-Hydroxydesloratadine + D-glucuronate | cytosol | - | 1068617.3.3604_56.peg | -
3-Hydroxy N-Desethylamiodarone Glucuronide (3-Hydroxy_MDEA_Glc) (M15) beta-glucuronidase | 3-Hydroxy N-Desethylamiodarone Glucuronide (3-Hydroxy_MDEA_Glc) (M15) + H2O -> 3-Hydroxy N-Desethylamiodarone (3-Hydroxy_MDEA) (M8) + D-glucuronate | cytosol | - | 1068617.3.3604_56.peg | -
3-Hydroxymorphinan O-Glucuronide beta-glucuronidase | 3-Hydroxymorphinan O-Glucuronide + H2O -> 3-Hydroxymorphinan + D-glucuronate | cytosol | - | 1068617.3.3604_56.peg | -
4-Dehydroxytempol 1-O-Glucuronide beta-glucuronidase | 4-Dehydroxytempol 1-O-Glucuronide + H2O -> 4-Dehydroxytempol + D-glucuronate + H+ | cytosol | - | 1068617.3.3604_56.peg | -
4-OH-midazolam-glucuronide beta-glucuronidase | 4-OH-midazolam-glucuronide + H2O -> 4-OH-midazolam + D-glucuronate | cytosol | - | 1068617.3.3604_56.peg | -
4-Hydroxydiclofenac Glucuronide beta-glucuronidase | 4-Hydroxydiclofenac Glucuronide + H2O -> 4-Hydroxydiclofenac + D-glucuronate + H+ | cytosol | - | 1068617.3.3604_56.peg | -
4-Hydroxybenzyl Ketoprofen Glucuronide beta-glucuronidase | 4-Hydroxybenzyl Ketoprofen Glucuronide + H2O -> 4-Hydroxybenzyl Ketoprofen + D-glucuronate + H+ | cytosol | - | 1068617.3.3604_56.peg | -
4-Hydroxy Levamisole Glucuronide beta-glucuronidase | 4-Hydroxy Levamisole Glucuronide + H2O -> 4-Hydroxy Levamisole (M1) + D-glucuronate | cytosol | - | 1068617.3.3604_56.peg | -
4-Hydroxymethamphetamine Glucuronide beta-glucuronidase | 4-Hydroxymethamphetamine Glucuronide + H2O -> 4-Hydroxymethamphetamine + D-glucuronate + H+ | cytosol | - | 1068617.3.3604_56.peg | -
4-Hydroxypropranolol Glucuronide beta-glucuronidase | 4-Hydroxypropranolol Glucuronide + H2O -> 4-Hydroxypropanolol + D-glucuronate | cytosol | - | 1068617.3.3604_56.peg | -
4-Hydroxy Triazolam Glucuronide beta-glucuronidase | 4-Hydroxy Triazolam Glucuronide + H2O -> 4-Hydroxytriazolam + D-glucuronate | cytosol | - | 1068617.3.3604_56.peg | -
4-Hydroxyvoriconazole Glucuronide beta-glucuronidase | 4-Hydroxyvoriconazole Glucuronide + H2O -> 4-Hydroxyvoriconazole + D-glucuronate + H+ | cytosol | - | 1068617.3.3604_56.peg | -
Dihydrouracil Dehydrogenase (NADP) (5,6-dihydro-fluorouracil) | 5,6-Dihydro-5-fluorouracil + NADP+ <-> 5-Fluorouracil + H+ + NADPH | cytosol | - | 1068617.3.4294_36.peg | -
5-hydroxy-fluvastatin-glucuronide beta-glucuronidase | 5-hydroxy-fluvastatin-glucuronide + H2O -> 5-hydroxy-fluvastatin + D-glucuronate | cytosol | - | 1068617.3.3604_56.peg | -
5-Hydroxy-Sulfapyridine-O-Glucuronide beta-glucuronidase | 5-Hydroxy-Sulfapyridine-O-Glucuronide + H2O -> 5-Hydroxy-Sulfapyridine + D-glucuronate + H+ | cytosol | - | 1068617.3.3604_56.peg | -
6-beta-OH-gliclazide-glucuronide beta-glucuronidase | 6-beta-OH-gliclazide-glucuronide + H2O -> 6-beta-OH-gliclazide + D-glucuronate | cytosol | - | 1068617.3.3604_56.peg | -
6-hydroxy-fluvastatin-glucuronide beta-glucuronidase | 6-hydroxy-fluvastatin-glucuronide + H2O -> 6-hydroxy-fluvastatin + D-glucuronate | cytosol | - | 1068617.3.3604_56.peg | -
7-beta-OH-gliclazide beta-glucuronidase | 7-beta-OH-gliclazide-glucuronide + H2O -> 7-beta-OH-gliclazide + D-glucuronate | cytosol | - | 1068617.3.3604_56.peg | -
7-hydroxy-Efavirenz Glucuronide beta-glucuronidase | 7-hydroxy-Efavirenz Glucuronide + H2O -> 7-hydroxy-Efavirenz + D-glucuronate + H+ | cytosol | - | 1068617.3.3604_56.peg | -
8 14-Dihydroxyefavirenz Glucuronide beta-glucuronidase | 8,14-Dihydroxyefavirenz Glucuronide + H2O -> 8,14-Dihydroxyefavirenz + D-glucuronate + H+ | cytosol | - | 1068617.3.3604_56.peg | -
8-hydroxy-Efavirenz Glucuronide beta-glucuronidase | 8-hydroxy-Efavirenz Glucuronide + H2O -> 8-hydroxy-Efavirenz + D-glucuronate + H+ | cytosol | - | 1068617.3.3604_56.peg | -
5-aminosalicylic acid acetylation | 5-Aminosalicylic Acid (Mesalamine) + Acetyl-CoA -> N-Acetyl-5-Aminosalicylic Acid + CoA | cytosol | - | 1068617.3.3410_48.peg | -
Acetaminophen glucuronide beta-glucuronidase | Acetaminophen glucuronide + H2O -> acetaminophen/ paracetamol + D-glucuronate | cytosol | - | 1068617.3.3604_56.peg | -
Acetaminophen Glucuronide beta-glucuronidase | Acetaminophen Glucuronide + H2O -> acetaminophen/ paracetamol + D-glucuronate | cytosol | - | 1068617.3.3604_56.peg | -
Acetyl 4-Aminobenzoylglycine Glucuronide beta-glucuronidase | Acetyl 4-Aminobenzoylglycine Glucuronide + H2O -> Acetyl 4-Aminobenzoylglycine + D-glucuronate | cytosol | - | 1068617.3.3604_56.peg | -
Glycerone Phosphate Phosphohydrolase (Fostamatinib), periplasmatic | O2 [periplasm] + R788 (Fostamatinib) [periplasm] -> CO2 [periplasm] + H+ [cytosol] + phosphate [cytosol] + R406 [periplasm] | several | - | - | -
4-Hydroxyalprazolam Glucuronide beta-glucuronidase | 4-Hydroxyalprazolam Glucuronide + H2O -> 4-Hydroxyalprazolam + D-glucuronate | cytosol | - | 1068617.3.3604_56.peg | -
Alpha-Hydroxyalprazolam Glucuronide beta-glucuronidase | Alpha-Hydroxyalprazolam Glucuronide + H2O -> Alpha-Hydroxyalprazolam + D-glucuronate | cytosol | - | 1068617.3.3604_56.peg | -
Desmethylalfentanil Glucuronide (AM14 Glucuronide) beta-glucuronidase | Desmethylalfentanil Glucuronide (AM14 Glucuronide) + H2O -> Desmethylalfentanil (AM14) + D-glucuronate + H+ | cytosol | - | 1068617.3.3604_56.peg | -
AM1c-glucuronide (cyclosporine) beta-glucuronidase | AM1c-glucuronide (cyclosporine) + H2O -> AM1c (cyclosporine) + D-glucuronate | cytosol | - | 1068617.3.3604_56.peg | -
N-(4-Hydroxyphenyl)Propanamide Glucuronide (AM5 Glucuronide) beta-glucuronidase | N-(4-Hydroxyphenyl)Propanamide Glucuronide (AM5 Glucuronide) + H2O -> N-(4-Hydroxyphenyl)Propanamide (AM5) + D-glucuronate + H+ | cytosol | - | 1068617.3.3604_56.peg | -
Desmethylnoralfentanil Glucuronide (AM6 Glucuronide) beta-glucuronidase | Desmethylnoralfentanil Glucuronide (AM6 Glucuronide) + H2O -> Desmethylnoralfentanil (AM6) + D-glucuronate + H+ | cytosol | - | 1068617.3.3604_56.peg | -
Carboxylamiodarone Glucuronide (M19) beta-glucuronidase | Carboxylamiodarone Glucuronide (M19) + H2O -> Carboxylamiodarone (M12) + D-glucuronate + H+ | cytosol | - | 1068617.3.3604_56.peg | -
Amiodarone Glucuronide (M16) beta-glucuronidase | Amiodarone Glucuronide (M16) + H2O -> Amiodarone + D-glucuronate + H+ | cytosol | - | 1068617.3.3604_56.peg | -
Amantadine M6 Glucuronide beta-glucuronidase | Amantadine M6 Glucuronide + H2O -> Oxidation Product Of M3 M6 + D-glucuronate | cytosol | - | 1068617.3.3604_56.peg | -
4-Aminobenzoylglycine Glucuronide beta-glucuronidase | 4-Aminobenzoylglycine Glucuronide + H2O -> 4-Aminobenzoylglycine + D-glucuronate | cytosol | - | 1068617.3.3604_56.peg | -
atorvastatin-acyl-glucuronide / G2 beta-glucuronidase | atorvastatin-acyl-glucuronide / G2 -> atorvastatin-lactone + D-glucuronate | cytosol | - | 1068617.3.3604_56.peg | -
atorvastatin-ether-glucuronide -G1 beta-glucuronidase | atorvastatin-ether-glucuronide -G1 + 2 H2O -> atorvastatin-acid + 2 D-glucuronate | cytosol | - | 1068617.3.3604_56.peg | -
atorvastatin-lactone-ether-glucuronide / G3 beta-glucuronidase | atorvastatin-lactone-ether-glucuronide / G3 + H2O -> atorvastatin-lactone + D-glucuronate | cytosol | - | 1068617.3.3604_56.peg | -
Bis-(P-Hydroxy-Phenyl)-Pyridyl-2-Methane Glucuronide beta-glucuronidase | Bis-(P-Hydroxy-Phenyl)-Pyridyl-2-Methane Glucuronide + H2O -> (Bis-(P-Hydroxyphenyl)-Pyridyl-2-Methane + D-glucuronate + H+ | cytosol | - | 1068617.3.3604_56.peg | -
BILR M10 beta-glucuronidase | BILR M10 + H2O -> BILR 355 + D-glucuronate + H+ | cytosol | - | 1068617.3.3604_56.peg | -
BILR M12 beta-glucuronidase | BILR M12 + H2O -> BILR M7 + D-glucuronate + H+ | cytosol | - | 1068617.3.3604_56.peg | -
BILR M15 beta-glucuronidase | BILR M15 + H2O -> BILR M14 + D-glucuronate + H+ | cytosol | - | 1068617.3.3604_56.peg | -
BILR M16 beta-glucuronidase | BILR M16 + H2O -> BILR 355 + D-glucuronate + H+ | cytosol | - | 1068617.3.3604_56.peg | -
Bosentan Glucuronide beta-glucuronidase | Bosentan Glucuronide + H2O -> Bosentan + D-glucuronate + H+ | cytosol | - | 1068617.3.3604_56.peg | -
Benzoic Acid Glucuronide beta-glucuronidase | Benzoic Acid Glucuronide + H2O -> benzoate + D-glucuronate + H+ | cytosol | - | 1068617.3.3604_56.peg | -
Chloramphenicol Microbiota nitroreduction, periplasmatic | Chloramphenicol [periplasm] + H+ [cytosol] + NADPH [cytosol] <-> H2O [cytosol] + NADP+ [cytosol] + Nitrosochloramphenicol [periplasm] | several | - | - | -
S-carboxy ibuprofen beta-glucuronidase | S-carboxy ibuprofen glucuronide + H2O -> S-carboxy ibuprofen + D-glucuronate + H+ | cytosol | - | 1068617.3.3604_56.peg | -
Carbamazepine Glucuronide beta-glucuronidase | Carbamazepine Glucuronide + H2O -> Carbamazepine + D-glucuronate | cytosol | - | 1068617.3.3604_56.peg | -
Cytochrome Cbb3 oxidase (Ubiquinol), periplasmatic | 4 H+ [cytosol] + 0.5 O2 [cytosol] + Ubiquinol-8 [cytosol] -> H2O [cytosol] + 4 H+ [periplasm] + Ubiquinone-8 [cytosol] | several | - | - | -
CD6168 Glucuronide beta-glucuronidase | CD6168 Glucuronide + H2O -> CD6168 + D-glucuronate + 2 H+ | cytosol | - | 1068617.3.3604_56.peg | -
Chloramphenicol 3-Glucuronide beta-glucuronidase | Chloramphenicol 3-Glucuronide + H2O -> Chloramphenicol + D-glucuronate | cytosol | - | 1068617.3.3604_56.peg | -
Carboxycelecoxib Glucuronide beta-glucuronidase | Carboxycelecoxib Glucuronide + H2O -> Carboxycelecoxib + D-glucuronate + H+ | cytosol | - | 1068617.3.3604_56.peg | -
Celecoxib Glucuronide beta-glucuronidase | Celecoxib Glucuronide + H2O -> Celecoxib + D-glucuronate | cytosol | - | 1068617.3.3604_56.peg | -
Clopidogrel Acyl-Beta-D-Glucuronide beta-glucuronidase | Clopidogrel Acyl-Beta-D-Glucuronide + H2O -> Clopidogrel Carboxylic Acid + D-glucuronate | cytosol | - | 1068617.3.3604_56.peg | -
cerivastatin-M1-glucuronide beta-glucuronidase | cerivastatin-M1-glucuronide + H2O -> cerivastatin-M1 + D-glucuronate | cytosol | - | 1068617.3.3604_56.peg | -
cerivastatin-M23-glucuronide beta-glucuronidase | cerivastatin-M23-glucuronide + H2O -> cerivastatin-M23 + D-glucuronate | cytosol | - | 1068617.3.3604_56.peg | -
Clonazepam Microbiota nitroreduction, periplasmatic | Clonazepam [periplasm] + 3 H+ [cytosol] + 3 NADPH [cytosol] <-> 7-Aminoclonazepam [periplasm] + 2 H2O [cytosol] + 3 NADP+ [cytosol] | several | - | - | -
Deaminated Amiodarone Glucuronide (M14) beta-glucuronidase | Deaminated Amiodarone Glucuronide (M14) + H2O -> Deaminated Amiodarone (M5) + D-glucuronate | cytosol | - | 1068617.3.3604_56.peg | -
Diclofenac Acyl Glucuronide beta-glucuronidase | Diclofenac Acyl Glucuronide + H2O -> Diclofenac + D-glucuronate + H+ | cytosol | - | 1068617.3.3604_56.peg | -
Di-N-Desethylamiodarone Glucuronide Conjugate (DDEA_Glc) beta-glucuronidase | Di-N-Desethylamiodarone Glucuronide Conjugate (DDEA_Glc) + H2O -> Di-N-Desethylamiodarone (DDEA) + D-glucuronate | cytosol | - | 1068617.3.3604_56.peg | -
Desmethylastemozole Glucuronide beta-glucuronidase | Desmethylastemozole Glucuronide + H2O -> Desmethylastemizole + D-glucuronate | cytosol | - | 1068617.3.3604_56.peg | -
Digoxin 16-Glucuronide beta-glucuronidase | Digoxin 16-Glucuronide + H2O -> Digoxin + D-glucuronate + H+ | cytosol | - | 1068617.3.3604_56.peg | -
Deleobuvir Glucuronide beta-glucuronidase | Deleobuvir Glucuronide + H2O -> Deleobuvir + D-glucuronate + 2 H+ | cytosol | - | 1068617.3.3604_56.peg | -
Donepezil Metabolite M11 beta-glucuronidase | Donepezil Metabolite M11 + H2O -> 6-O-Desmethyldonepezil + D-glucuronate | cytosol | - | 1068617.3.3604_56.peg | -
Donepezil Metabolite M12 beta-glucuronidase | Donepezil Metabolite M12 + H2O -> 5-O-Desmethyl Donepezil + D-glucuronate | cytosol | - | 1068617.3.3604_56.peg | -
Donepezil Metabolite M13 beta-glucuronidase | Donepezil Metabolite M13 + H2O -> Donepezil Metabolite M9 + D-glucuronate | cytosol | - | 1068617.3.3604_56.peg | -
Donepezil Metabolite M14 beta-glucuronidase | Donepezil Metabolite M14 + H2O -> Donepezil Metabolite M9 + D-glucuronate | cytosol | - | 1068617.3.3604_56.peg | -
Etravarine Dihydroxylated Glucuronide beta-glucuronidase | Etravarine Dihydroxylated Glucuronide + H2O -> Etravarine Dihydroxylated (M4, M5, M6) + D-glucuronate + H+ | cytosol | - | 1068617.3.3604_56.peg | -
Dihydroxyvoriconazole Glucuronide beta-glucuronidase | Dihydroxyvoriconazole Glucuronide + H2O -> Dihydroxyvoriconazole + D-glucuronate + H+ | cytosol | - | 1068617.3.3604_56.peg | -
Dextrorphan O-Glucuronide beta-glucuronidase | Dextrorphan O-Glucuronide + H2O -> Dextrorphan + D-glucuronate + H+ | cytosol | - | 1068617.3.3604_56.peg | -
Efavirenz Glucuronide beta-glucuronidase | Efavirenz Glucuronide + H2O -> Efavirenz + D-glucuronate + H+ | cytosol | - | 1068617.3.3604_56.peg | -
Eltrombopag Glucuronide (M2) beta-glucuronidase | Eltrombopag Glucuronide (M2) + H2O -> Eltrombopag + D-glucuronate + H+ | cytosol | - | 1068617.3.3604_56.peg | -
Eltrombopag M4 (Glucuronide Conjugate) beta-glucuronidase | Eltrombopag M4 (Glucuronide Conjugate) + H2O -> D-glucuronate + H+ + Sb_Y (Intermediate Of M4) | cytosol | - | 1068617.3.3604_56.peg | -
Estradiol-17-glucuronide beta-glucuronidase | 17beta-estradiol 3-glucosiduronic acid + H2O -> Estradiol c + D-glucuronate + H+ | cytosol | - | 1068617.3.3604_56.peg | -
Estriol-16-glucuronide beta-glucuronidase | 16-Glucuronide-estriol + H2O -> Estriol c + D-glucuronate + H+ | cytosol | - | 1068617.3.3604_56.peg | -
Estrone-3-glucuronide beta-glucuronidase | estrone 3-glucosiduronic acid + H2O -> Estrone cytosol + D-glucuronate + H+ | cytosol | - | 1068617.3.3604_56.peg | -
Ezetimibe Glucuronide beta-glucuronidase | Ezetimibe Glucuronide + H2O -> Ezetimibe + D-glucuronate | cytosol | - | 1068617.3.3604_56.peg | -
Cytosine Deaminase (5-Fluorocytosine) | 5-Fluorocytosine + H2O + H+ -> 5-Fluorouracil + Ammonium | cytosol | - | 1068617.3.2049.peg | -
Cytosine Deaminase (5-Fluorocytosine), periplasmatic | 5-Fluorocytosine + H2O + H+ -> 5-Fluorouracil + Ammonium | periplasm | - | - | -
fluvstatin-glucuronide beta-glucuronidase | fluvstatin-glucuronide + H2O -> fluvastatin + D-glucuronate | cytosol | - | 1068617.3.3604_56.peg | -
des-isopropyl-dihydro-fluvastatin-tetranor-glucuronide beta-glucuronidase | des-isopropyl-dihydro-fluvastatin-tetranor-glucuronide + H2O -> des-isopropyl-dihydro-fluvastatin-tetranor + D-glucuronate | cytosol | - | 1068617.3.3604_56.peg | -
Galantamine Glucuronide beta-glucuronidase | Galantamine Glucuronide + H2O -> D-glucuronate + Galantamine | cytosol | - | 1068617.3.3604_56.peg | -
Gemfibrozil 1-O-Beta-Glucuronide beta-glucuronidase | Gemfibrozil 1-O-Beta-Glucuronide + H2O -> D-glucuronate + Gemfibrozil + H+ | cytosol | - | 1068617.3.3604_56.peg | -
M3 Glucuronide beta-glucuronidase | M3 Glucuronide + H2O -> D-glucuronate + Gemfibrozil M3 (Benzoic Acid Metabolite) + H+ | cytosol | - | 1068617.3.3604_56.peg | -
M2 Glucuronide beta-glucuronidase | M2 Glucuronide + H2O -> D-glucuronate + Gemfibrozil M2 (Benzyl Alcohol Metabolite) + H+ | cytosol | - | 1068617.3.3604_56.peg | -
M1 Glucuronide beta-glucuronidase | M1 Glucuronide + H2O -> D-glucuronate + Gemfibrozil M1 (4-Ring Hydroxylated Metabolite) + H+ | cytosol | - | 1068617.3.3604_56.peg | -
glucuronide-thiomethyl-acetaminophen conjugate beta-glucuronidase | glucuronide-thiomethyl-acetaminophen conjugate + H2O -> D-glucuronate + thiomethyl-conjugate-acetaminophen | cytosol | - | 1068617.3.3604_56.peg | -
H+/K+ Gastric/Non-Gastric P-ATPase And ABC ATPase, periplasmatic | ATP [cytosol] + H2O [cytosol] + potassium [periplasm] -> ADP [cytosol] + H+ [periplasm] + potassium [cytosol] + phosphate [cytosol] | several | 3.6.3.10, 3.6.3.12 | - | -
Hesperetin 3 7-Diglucuronide beta-glucuronidase | H2O + Hesperetin 3,7-Diglucuronide -> D-glucuronate + Hesperetin 7-O-Glucuronide (Aglycone Of Hesperidin) | cytosol | - | 1068617.3.3604_56.peg | -
Hesperetin 7-O-Glucuronide (Aglycone Of Hesperidin) beta-glucuronidase | H2O + Hesperetin 7-O-Glucuronide (Aglycone Of Hesperidin) -> D-glucuronate + Hesperetin | cytosol | - | 1068617.3.3604_56.peg | -
Hesperetin 3 7-Diglucuronide beta-glucuronidase | H2O + Hesperetin 3,7-Diglucuronide -> D-glucuronate + Hesperetin 3-O-Glucuronide (Aglycone Of Hesperidin) | cytosol | - | 1068617.3.3604_56.peg | -
Hesperetin 3-O-Glucuronide (Aglycone Of Hesperidin) beta-glucuronidase | H2O + Hesperetin 3-O-Glucuronide (Aglycone Of Hesperidin) -> D-glucuronate + Hesperetin | cytosol | - | 1068617.3.3604_56.peg | -
Hesperetin 3-O-Glucuronide 7-Sulfate beta-glucuronidase | H2O + Hesperetin 3-O-Glucuronide 7-Sulfate -> D-glucuronate + H+ + Hesperetin 7-O-Sulfate | cytosol | - | 1068617.3.3604_56.peg | -
Hesperetin 7-O-Glucuronide 3-Sulfate beta-glucuronidase | H2O + Hesperetin 7-O-Glucuronide 3-Sulfate -> D-glucuronate + H+ + Hesperetin 3-O-Sulfate | cytosol | - | 1068617.3.3604_56.peg | -
ibuprofen acyl glucuronide beta-glucuronidase | H2O + ibuprofen acyl glucuronide -> D-glucuronate + H+ + ibuprofen-S | cytosol | - | 1068617.3.3604_56.peg | -
Indomethacin Glucuronide beta-glucuronidase | H2O + Indomethacin Glucuronide -> D-glucuronate + H+ + Indomethacin | cytosol | - | 1068617.3.3604_56.peg | -
Indanyl Glucuronide M1 beta-glucuronidase | H2O + Indanyl Glucuronide M1 -> D-glucuronate + H+ + Indinavir | cytosol | - | 1068617.3.3604_56.peg | -
5-aminosalicylic acid acetylation | Acetyl-CoA + Isoniazid <-> N-Acetylisoniazid + CoA | cytosol | - | 1068617.3.3410_48.peg | -
Isosorbide 5-Mononitrate 2-Beta-D-Glucuronide beta-glucuronidase | H2O + Isosorbide 5-Mononitrate 2-Beta-D-Glucuronide -> D-glucuronate + Isosorbide 5-Mononitrate | cytosol | - | 1068617.3.3604_56.peg | -
Ketoprofen Glucuronide beta-glucuronidase | H2O + Ketoprofen Glucuronide -> D-glucuronate + H+ + Ketoprofen (2-(3-Benzoylphenyl)Propionic Acid) | cytosol | - | 1068617.3.3604_56.peg | -
Losartan-N1-glucuronide beta-glucuronidase | H2O + Losartan-N1-glucuronide -> D-glucuronate + H+ + Losartan | cytosol | - | 1068617.3.3604_56.peg | -
Losartan-M4 (glucuronide derivative) beta-glucuronidase | H2O + Losartan-M4 (glucuronide derivative) -> D-glucuronate + H+ + Losartan-E3174/ losartan-M6 | cytosol | - | 1068617.3.3604_56.peg | -
Losartan-N2-glucuronide / Losartan-M7 beta-glucuronidase | H2O + Losartan-N2-glucuronide / Losartan-M7 -> D-glucuronate + H+ + Losartan | cytosol | - | 1068617.3.3604_56.peg | -
Midazolam-glucuronide beta-glucuronidase | H2O + Midazolam-Glucuronide -> D-glucuronate + H+ + Midazolam | cytosol | - | 1068617.3.3604_56.peg | -
Midazolam Glucuronide beta-glucuronidase | H2O + Midazolam Glucuronide -> D-glucuronate + Midazolam | cytosol | - | 1068617.3.3604_56.peg | -
Misonidazole Glucuronide beta-glucuronidase | H2O + Misonidazole Glucuronide -> D-glucuronate + Misonidazole | cytosol | - | 1068617.3.3604_56.peg | -
Morphine 3-Glucuronide beta-glucuronidase | H2O + Morphine 3-Glucuronide -> D-glucuronate + H+ + Morphine | cytosol | - | 1068617.3.3604_56.peg | -
Morphine 6-Glucuronide beta-glucuronidase | H2O + Morphine 6-Glucuronide -> D-glucuronate + H+ + Morphine | cytosol | - | 1068617.3.3604_56.peg | -
Metronidazole Beta-D-Glucuronide beta-glucuronidase | H2O + Metronidazole Beta-D-Glucuronide -> D-glucuronate + Metronidazole | cytosol | - | 1068617.3.3604_56.peg | -
Nisoldipine (M5) Glucuronide beta-glucuronidase | H2O + Nisoldipine (M5) Glucuronide -> D-glucuronate + H+ + Nisoldipine (M5) | cytosol | - | 1068617.3.3604_56.peg | -
Norverapamil Glucuronide beta-glucuronidase | H2O + H+ + Norverapamil Glucuronide -> D-glucuronate + Norverapamil | cytosol | - | 1068617.3.3604_56.peg | -
beta-glucuronidase reaction product export Norverapamil, periplasmatic | Norverapamil [cytosol] -> Norverapamil [periplasm] | several | - | - | -
Nitrazepam Microbiota nitroreduction, periplasmatic | 3 H+ [periplasm] + 3 NADPH [cytosol] + Nitrazepam, Benzalin, Neozepam [periplasm] <-> 7-Amino Nitrozepam [periplasm] + 2 H2O [periplasm] + 3 NADP+ [cytosol] | several | - | - | -
N-Hydroxylated Phenacetin Glucuronide beta-glucuronidase | N-Hydroxylated Phenacetin Glucuronide + H2O -> N-Hydroxylated Phenacetin + D-glucuronate | cytosol | - | 1068617.3.3604_56.peg | -
O-Desmethylepigalantamine Glucuronide beta-glucuronidase | H2O + O-Desmethylepigalantamine Glucuronide -> D-glucuronate + O-Desmethylepigalantamine | cytosol | - | 1068617.3.3604_56.peg | -
O-Desmethylgalantamine Glucuronide beta-glucuronidase | H2O + O-Desmethylgalantamine Glucuronide -> D-glucuronate + O-Desmethylgalantamine | cytosol | - | 1068617.3.3604_56.peg | -
Etravarine Monohydroxylated Glucuronide (M7) beta-glucuronidase | H2O + Etravarine Monohydroxylated Glucuronide (M7) -> D-glucuronate + H+ + Etravarine Monohydroxylated (M1, M2, M3) | cytosol | - | 1068617.3.3604_56.peg | -
Phenobarbital O-Glucuronide beta-glucuronidase | H2O + Phenobarbital O-Glucuronide -> D-glucuronate + P-Hydroxyphenobarbital | cytosol | - | 1068617.3.3604_56.peg | -
3-(3-Hydroxyphenyl)Propionate Glucuronide beta-glucuronidase | H2O + 3-(3-Hydroxyphenyl)Propionate Glucuronide -> D-glucuronate + p-hydroxyphenylpropionic acid | cytosol | - | 1068617.3.3604_56.peg | -
Phenacetin Glucuronide beta-glucuronidase | H2O + Phenacetin Glucuronide -> N-Hydroxylated Phenacetin + D-glucuronate | cytosol | - | 1068617.3.3604_56.peg | -
Probenecid Acyl Beta-D-Glucuronide beta-glucuronidase | H2O + Probenecid Acyl Beta-D-Glucuronide -> D-glucuronate + H+ + Probenecid | cytosol | - | 1068617.3.3604_56.peg | -
Prontosil Glucuronide beta-glucuronidase | H2O + Prontosil Glucuronide -> D-glucuronate + Prontosil | cytosol | - | 1068617.3.3604_56.peg | -
Propranolol Glucuronide beta-glucuronidase | H2O + Propranolol Glucuronide -> D-glucuronate + Propranolol | cytosol | - | 1068617.3.3604_56.peg | -
Paroxetine Mii Glucuronide beta-glucuronidase | H2O + Paroxetine Mii Glucuronide -> D-glucuronate + H+ + Paroxetine Mii | cytosol | - | 1068617.3.3604_56.peg | -
Paroxetine Mi Glucuronide beta-glucuronidase | H2O + Paroxetine Mi Glucuronide -> D-glucuronate + H+ + Paroxetine Mi | cytosol | - | 1068617.3.3604_56.peg | -
pitavastatin-glucuronide beta-glucuronidase | 2 H2O + pitavastatin-glucuronide -> 2 D-glucuronate + 2 H+ + pitavastatin | cytosol | - | 1068617.3.3604_56.peg | -
pravastatin glucuronide beta-glucuronidase | H2O + pravastatin glucuronide -> D-glucuronate + pravastatin | cytosol | - | 1068617.3.3604_56.peg | -
Lactam N-Glucuronide Of R406 beta-glucuronidase | H2O + Lactam N-Glucuronide Of R406 -> D-glucuronate + H+ + R406 | cytosol | - | 1068617.3.3604_56.peg | -
Glucuronide R529 beta-glucuronidase | H2O + Glucuronide R529 -> D-glucuronate + H+ + R529 | cytosol | - | 1068617.3.3604_56.peg | -
Regorafenib-glucuronide beta-glucuronidase | H2O + regorafenib-N-ß-glucuronide -> D-glucuronate + H+ + Regorafenib | cytosol | - | 1068617.3.3604_56.peg | -
Repaglinide Acyl-Beta-D-Glucuronide beta-glucuronidase | H2O + Repaglinide Acyl-Beta-D-Glucuronide -> D-glucuronate + H+ + Repaglinide | cytosol | - | 1068617.3.3604_56.peg | -
SKF 104557 Carbamyl Glucuronide beta-glucuronidase | H2O + SKF 104557 Carbamyl Glucuronide -> CO2 + D-glucuronate + H+ + SKF 104557 (N-Despropyl Ropinirole) | cytosol | - | 1068617.3.3604_56.peg | -
SKF 96990 Glucuronide beta-glucuronidase | H2O + SKF 96990 Glucuronide -> D-glucuronate + SKF 96990 | cytosol | - | 1068617.3.3604_56.peg | -
SKF 89124 Glucuronide beta-glucuronidase | H2O + SKF 89124 Glucuronide -> D-glucuronate + Hydroxy Ropinirole | cytosol | - | 1068617.3.3604_56.peg | -
rosuvastatin-glucuronide beta-glucuronidase | 2 H2O + rosuvastatin-glucuronide -> 2 D-glucuronate + 2 H+ + rosuvastatin | cytosol | - | 1068617.3.3604_56.peg | -
R-6-Hydroxywarfarin Glucuronate beta-glucuronidase | R-6-Hydroxywarfarin Glucuronate + H2O -> R-6-Hydroxywarfarin + D-glucuronate + 2 H+ | cytosol | - | 1068617.3.3604_56.peg | -
R-7-Hydroxy Warfarin Glucuronate beta-glucuronidase | R-7-Hydroxy Warfarin Glucuronate + H2O -> R-7-Hydroxywarfarin + D-glucuronate + 2 H+ | cytosol | - | 1068617.3.3604_56.peg | -
R-8-Hydroxywarfarin Glucuronate beta-glucuronidase | R-8-Hydroxywarfarin Glucuronate + H2O -> R-8-Hydroxywarfarin + D-glucuronate + 2 H+ | cytosol | - | 1068617.3.3604_56.peg | -
SCH 488128 beta-glucuronidase | H2O + SCH 488128 -> Ezetimibe + D-glucuronate | cytosol | - | 1068617.3.3604_56.peg | -
SCH 57871 Glucuronide beta-glucuronidase | H2O + SCH 57871 Glucuronide -> D-glucuronate + SCH 57871 | cytosol | - | 1068617.3.3604_56.peg | -
Selenate reductase (2-demethylmenaquinone), periplasmatic | 2-Demethylmenaquinol 8 [cytosol] + selenate [periplasm] -> 2-Demethylmenaquinone 8 [cytosol] + H2O [periplasm] + selenite [periplasm] | several | - | - | -
Selenate reductase (Menaquinol), periplasmatic | Menaquinol 8 [cytosol] + selenate [periplasm] -> H2O [periplasm] + Menaquinone 8 [cytosol] + selenite [periplasm] | several | - | - | -
Nw 1689 Acyl Glucuronide beta-glucuronidase | H2O + Nw 1689 Acyl Glucuronide -> D-glucuronate + H+ + Nw 1689 (N-Dealkylated Safinamide) | cytosol | - | 1068617.3.3604_56.peg | -
Sulfathiazole Glucuronide beta-glucuronidase | H2O + Sulfathiazole Glucuronide -> D-glucuronate + Sulfathiazole | cytosol | - | 1068617.3.3604_56.peg | -
simvastatin-acyl-glucuronide beta-glucuronidase | H2O + simvastatin-acyl-glucuronide -> D-glucuronate + H+ + simvastatin dihydroxy acid form | cytosol | - | 1068617.3.3604_56.peg | -
2-Sulfamoylacetylphenol Glucuronide beta-glucuronidase | H2O + 2-Sulfamoylacetylphenol Glucuronide -> D-glucuronate + H+ + 2-Sulfamoylacetylphenol | cytosol | - | 1068617.3.3604_56.peg | -
SN38 glucuronide beta-glucuronidase | H2O + SN38 glucuronide -> D-glucuronate + H+ + SN-38 | cytosol | - | 1068617.3.3604_56.peg | -
Sulfinpyrazone Glucuronide beta-glucuronidase | H2O + Sulfinpyrazone Glucuronide -> D-glucuronate + Sulfinpyrazone | cytosol | - | 1068617.3.3604_56.peg | -
Sulfinpyrazone Sulfone Glucuronide beta-glucuronidase | H2O + Sulfinpyrazone Sulfone Glucuronide -> D-glucuronate + Sulfinpyrazone Sulfone | cytosol | - | 1068617.3.3604_56.peg | -
Sitagliptin M3 (Ether Glucuronide Conjugate Of A Hydroxylated Derivative) beta-glucuronidase | H2O + Sitagliptin M3 (Ether Glucuronide Conjugate Of A Hydroxylated Derivative) -> D-glucuronate + Sitagliptin | cytosol | - | 1068617.3.3604_56.peg | -
Sitagliptin M4 (N-Carbomyl Glucuronide Conjugate) beta-glucuronidase | H2O + H+ + Sitagliptin M4 (N-Carbomyl Glucuronide Conjugate) -> CO2 + D-glucuronate + Sitagliptin | cytosol | - | 1068617.3.3604_56.peg | -
S-4-Hydroxywarfarin Glucuronate beta-glucuronidase | S-4-Hydroxywarfarin Glucuronate + H2O -> S-4-Hydroxywarfarin + D-glucuronate + 2 H+ | cytosol | - | 1068617.3.3604_56.peg | -
S-6-Hydroxywarfarin Glucuronate beta-glucuronidase | S-6-Hydroxywarfarin Glucuronate + H2O -> S-6-Hydroxywarfarin + D-glucuronate + 2 H+ | cytosol | - | 1068617.3.3604_56.peg | -
N-(2-Methyl-3-Chlorophenyl)-Anthranilic Acid beta-glucuronidase | H2O + N-(2-Methyl-3-Chlorophenyl)-Anthranilic Acid -> D-glucuronate + H+ + Tolfenamic Acid | cytosol | - | 1068617.3.3604_56.peg | -
Troglitazone Glucuronide beta-glucuronidase | H2O + Troglitazone Glucuronide -> D-glucuronate + Troglitazone | cytosol | - | 1068617.3.3604_56.peg | -
NAD(P) transhydrogenase, periplasmatic | 2 H+ [periplasm] + NADH [cytosol] + NADP+ [cytosol] -> 2 H+ [cytosol] + NAD+ [cytosol] + NADPH [cytosol] | several | 1.6.1.1 | - | -
N-(2-Hydroxymethyl-3-Chlorophenyl)-Anthranilic Acid beta-glucuronidase | H2O + N-(2-Hydroxymethyl-3-Chlorophenyl)-Anthranilic Acid -> D-glucuronate + H+ + Tolfenamic Acid 2 | cytosol | - | 1068617.3.3604_56.peg | -
N-(2-Hydroxymethyl-3-Chloro-4-Hydroxyphenyl)-Anthranilic Acid beta-glucuronidase | H2O + N-(2-Hydroxymethyl-3-Chloro-4-Hydroxyphenyl)-Anthranilic Acid -> D-glucuronate + H+ + Tolfenamic Acid 2A | cytosol | - | 1068617.3.3604_56.peg | -
N-(2-Formyl-3-Chlorophenyl) Anthranilic Acid beta-glucuronidase | H2O + N-(2-Formyl-3-Chlorophenyl) Anthranilic Acid -> D-glucuronate + H+ + Tolfenamic Acid 3 | cytosol | - | 1068617.3.3604_56.peg | -
Tolfenamic Acid M4A beta-glucuronidase | H2O + Tolfenamic Acid M4A -> D-glucuronate + H+ + Tolfenamic Acid 1A | cytosol | - | 1068617.3.3604_56.peg | -
N-(2-Methyl-3- Chloro-4-Hydroxyphenyl)-Anthranilic Acid beta-glucuronidase | H2O + N-(2-Methyl-3- Chloro-4-Hydroxyphenyl)-Anthranilic Acid -> D-glucuronate + H+ + Tolfenamic Acid 1A | cytosol | - | 1068617.3.3604_56.peg | -
Tolfenamic Acid M5A beta-glucuronidase | H2O + Tolfenamic Acid M5A -> D-glucuronate + Tolfenamic Acid 1B | cytosol | - | 1068617.3.3604_56.peg | -
Tolfenamic Acid M5B beta-glucuronidase | H2O + Tolfenamic Acid M5B -> D-glucuronate + N-(2-Methyl-3-Chloro-5-Hydroxyphenyl)-Anthranilic Acid | cytosol | - | 1068617.3.3604_56.peg | -
N-(2-Methyl-3-Chloro-5-Hydroxyphenyl)-Anthranilic Acid beta-glucuronidase | H2O + N-(2-Methyl-3-Chloro-5-Hydroxyphenyl)-Anthranilic Acid -> D-glucuronate + H+ + Tolfenamic Acid 1B | cytosol | - | 1068617.3.3604_56.peg | -
N-(2-Carboxy-3-Chlorophenyl)-Anthranilic Acid beta-glucuronidase | H2O + N-(2-Carboxy-3-Chlorophenyl)-Anthranilic Acid -> D-glucuronate + H+ + Tolfenamic Acid 4 | cytosol | - | 1068617.3.3604_56.peg | -
N-(2-Methyl-3-Chloro-4-Metoxyphenyl)-Anthranilic Acid beta-glucuronidase | H2O + N-(2-Methyl-3-Chloro-4-Metoxyphenyl)-Anthranilic Acid -> D-glucuronate + H+ + Tolfenamic Acid 1X | cytosol | - | 1068617.3.3604_56.peg | -
Telmisartan Glucuronide beta-glucuronidase | H2O + Telmisartan Glucuronide -> D-glucuronate + H+ + Telmisartan | cytosol | - | 1068617.3.3604_56.peg | -
Tolcapone N-Acetyl Amino Glucuronide beta-glucuronidase | H2O + Tolcapone N-Acetyl Amino Glucuronide -> D-glucuronate + Tolcapone N-Acetyl Amino Metabolite | cytosol | - | 1068617.3.3604_56.peg | -
Tolcapone Amine Glucuronide beta-glucuronidase | H2O + Tolcapone Amine Glucuronide -> D-glucuronate + Tolcapone Amine Derivative | cytosol | - | 1068617.3.3604_56.peg | -
Tolcapone 3-Beta-D-Glucuronide beta-glucuronidase | H2O + Tolcapone 3-Beta-D-Glucuronide -> D-glucuronate + Tolcapone | cytosol | - | 1068617.3.3604_56.peg | -
Tempol 1-O-Glucuronide And 4-O-Glucoside beta-glucuronidase | H2O + Tempol 1-O-Glucuronide And 4-O-Glucoside -> D-glucuronate + H+ + Tempol 4-O-Glucoside | cytosol | - | 1068617.3.3604_56.peg | -
Tempol 4-O-Glucuronide beta-glucuronidase | H2O + Tempol 4-O-Glucuronide -> D-glucuronate + H+ + Tempol Hydroxylamine | cytosol | - | 1068617.3.3604_56.peg | -
thiomethyl-sulphoxide-acetaminophen-glucuronide beta-glucuronidase | H2O + thiomethyl-sulphoxide-acetaminophen-glucuronide -> D-glucuronate + thiomethyl-sulphoxide-conjugate-acetaminophen | cytosol | - | 1068617.3.3604_56.peg | -
Eltrombopag M3 (Glucuronide Conjugate) beta-glucuronidase | 2 S-Adenosyl-L-homocysteine + Eltrombopag M3 (Glucuronide Conjugate) + 4 H+ + 2 NADH -> 2 S-Adenosyl-L-methionine + D-glucuronate + 2 NAD+ + Sb-611855 (Intermediate Of M3) | cytosol | - | 1068617.3.3604_56.peg | -
glucuronide-conjugate of 3-methoxy-acetaminophen beta-glucuronidase | S-Adenosyl-L-methionine + glucuronide-conjugate of 3-methoxy-acetaminophen + H2O -> 3-methoxy-acetaminophen + S-Adenosyl-L-homocysteine + D-glucuronate + H+ | cytosol | - | 1068617.3.3604_56.peg | -

Subsystem: Drug metabolism